A KEGG organism pathway
Organism: Arthrobacter caoxuetaonis (Prokaryotes > Bacteria > Actinomycetota > Arthrobacter) (part 2 of 2)
The steps and any description are KEGG's general ones. This genome's genes are matched to them by orthology.

## Further reactions
Propanoyl-CoA + Acetyl-CoA <=> 2-Methylacetoacetyl-CoA. Propanoyl-CoA + Acetyl-CoA <=> CoA + 2-Methylacetoacetyl-CoA (R00927, EC 2.3.1.16). Catalysed by acetyl-CoA acyltransferase: NF551_07365, NF551_07305.
cis-beta-D-Glucosyl-2-hydroxycinnamate <=> cis-2-Hydroxycinnamate. cis-beta-D-Glucosyl-2-hydroxycinnamate + H2O <=> cis-2-Hydroxycinnamate + D-Glucose (R04998, EC 3.2.1.21). Catalysed by beta-glucosidase: NF551_03545, NF551_08095; beta-glucosidase: NF551_08180.
Malonyl-CoA <=> Dodecanoyl-[acyl-carrier protein]. Malonyl-CoA + Acetyl-CoA <=> Dodecanoyl-[acyl-carrier protein] (R11671). Catalysed by 3-oxoacyl-[acyl-carrier protein] reductase: NF551_01190, NF551_06515, NF551_08445, NF551_08545; [acyl-carrier-protein] S-malonyltransferase: NF551_10185.
L-Aspartate <=> Oxaloacetate. L-Aspartate + 2-Oxoglutarate <=> Oxaloacetate + L-Glutamate (R00355, EC 2.6.1.1). Catalysed by aspartate aminotransferase: NF551_05920, NF551_12940.
Phosphoenolpyruvate + Glycerone <=> Pyruvate + Glycerone phosphate (R01012, EC 2.7.1.121). Catalysed by phosphoenolpyruvate---glycerone phosphotransferase subunit DhaK: dhaK (NF551_00535).
Pyruvate <=> Phosphoenolpyruvate. ATP + Pyruvate <=> ADP + Phosphoenolpyruvate (R00200, EC 2.7.1.40). Catalysed by pyruvate kinase: pyk (NF551_07735).
Pyruvate <=> Acetyl-CoA. Pyruvate + CoA + NAD+ <=> Acetyl-CoA + CO2 + NADH + H+ (R00209, EC 1.2.1.104). Catalysed by pyruvate dehydrogenase E1 component: aceE (NF551_10165), aceE (NF551_14600); dihydrolipoyl dehydrogenase: lpdA; pyruvate dehydrogenase E2 component (dihydrolipoyllysine-residue acetyltransferase): sucB (NF551_06990).
Oxaloacetate <=> Phosphoenolpyruvate. GTP + Oxaloacetate <=> GDP + Phosphoenolpyruvate + CO2 (R00431, EC 4.1.1.32). Catalysed by phosphoenolpyruvate carboxykinase (GTP): NF551_01880.
Oxaloacetate <=> Phosphoenolpyruvate. ITP + Oxaloacetate <=> IDP + Phosphoenolpyruvate + CO2 (R00726, EC 4.1.1.32). Catalysed by phosphoenolpyruvate carboxykinase (GTP): NF551_01880.
L-Tyrosine <=> 3-(4-Hydroxyphenyl)pyruvate. L-Tyrosine + 2-Oxoglutarate <=> 3-(4-Hydroxyphenyl)pyruvate + L-Glutamate (R00734, EC 2.6.1.1, 2.6.1.9). Catalysed by aspartate aminotransferase: NF551_05920, NF551_12940; histidinol-phosphate aminotransferase: NF551_06125, NF551_15915.
Isopentenyl diphosphate + Geranyl diphosphate <=> 2-cis,6-trans-Farnesyl diphosphate. Geranyl diphosphate + Isopentenyl diphosphate <=> 2-cis,6-trans-Farnesyl diphosphate + Diphosphate (R08528, EC 2.5.1.68). Catalysed by short-chain Z-isoprenyl diphosphate synthase: NF551_04665.
Dimethylallyl diphosphate <=> tRNA containing 6-isopentenyladenosine. Dimethylallyl diphosphate + tRNA adenine <=> Diphosphate + tRNA containing 6-isopentenyladenosine (R01122, EC 2.5.1.75). Catalysed by tRNA dimethylallyltransferase: miaA (NF551_06090).
Dimethylallyl diphosphate <=> 1-Hydroxy-2-methyl-2-butenyl 4-diphosphate. Dimethylallyl diphosphate + 2 Oxidized ferredoxin + H2O <=> 1-Hydroxy-2-methyl-2-butenyl 4-diphosphate + 2 Reduced ferredoxin + 2 H+ (R08210, EC 1.17.7.4). Catalysed by 4-hydroxy-3-methylbut-2-en-1-yl diphosphate reductase: NF551_12305.
Menaquinone <=> Menaquinol. Menaquinone + H+ + NADH <=> Menaquinol + NAD+ (R02964, EC 1.6.5.2). Catalysed by NAD(P)H dehydrogenase (quinone): NF551_07170.
Isochorismate <=> Salicylate. Isochorismate <=> Salicylate + Pyruvate (R06602, EC 4.2.99.21). Catalysed by isochorismate pyruvate lyase: NF551_09535.
Phylloquinol <=> Phylloquinone. Phylloquinone + NADH + H+ <=> Phylloquinol + NAD+ (R03816, EC 1.6.5.2). Catalysed by NAD(P)H dehydrogenase (quinone): NF551_07170.
L-Valine <=> 3-Methyl-2-oxobutanoic acid. L-Valine + Pyruvate <=> 3-Methyl-2-oxobutanoic acid + L-Alanine (R01215, EC 2.6.1.66). Catalysed by alanine-synthesizing transaminase: NF551_07835, NF551_12325.
2-Oxoglutarate <=> Succinyl-CoA. 2-Oxoglutarate + CoA + NAD+ <=> Succinyl-CoA + CO2 + NADH + H+ (R08549, EC 1.2.1.105). Catalysed by dihydrolipoyl dehydrogenase: lpdA; multifunctional 2-oxoglutarate metabolism enzyme: NF551_11320.
L-Glutamate <=> 2-Oxoglutarate. 2 L-Glutamate + NADP+ <=> L-Glutamine + 2-Oxoglutarate + NADPH + H+ (R00114, EC 1.4.1.13). Catalysed by glutamate synthase (NADPH) large chain: gltB (NF551_07725); glutamate synthase (NADPH) small chain: NF551_07730.
L-Glutamate <=> L-Glutamyl 5-phosphate. ATP + L-Glutamate <=> ADP + L-Glutamyl 5-phosphate (R00239, EC 2.7.2.11). Catalysed by glutamate 5-kinase: proB (NF551_09835).
L-Glutamate <=> N-Acetyl-L-glutamate. Acetyl-CoA + L-Glutamate <=> CoA + N-Acetyl-L-glutamate (R00259, EC 2.3.1.1). Catalysed by amino-acid N-acetyltransferase: NF551_00525; glutamate N-acetyltransferase / amino-acid N-acetyltransferase: argJ (NF551_06255).
N-Acetyl-L-glutamate <=> N-Acetyl-L-glutamate 5-phosphate. ATP + N-Acetyl-L-glutamate <=> ADP + N-Acetyl-L-glutamate 5-phosphate (R02649, EC 2.7.2.8). Catalysed by acetylglutamate kinase: argB (NF551_06260).
Uroporphyrinogen I <=> Coproporphyrinogen I. Uroporphyrinogen I <=> Coproporphyrinogen I + 4 CO2 (R04972, EC 4.1.1.37). Catalysed by uroporphyrinogen decarboxylase: hemE.
Coproporphyrinogen III <=> Coproporphyrin III. Coproporphyrinogen III + 3 Oxygen <=> Coproporphyrin III + 3 Hydrogen peroxide (R04178, EC 1.3.3.15). Catalysed by protoporphyrinogen/coproporphyrinogen III oxidase: hemG.
Heme <=> Heme O. Heme + H2O + trans,trans-Farnesyl diphosphate <=> Heme O + Diphosphate (R07411, EC 2.5.1.141). Catalysed by heme o synthase: NF551_08365.
Heme O <=> Heme A. Heme O + H2O + 2 Acceptor <=> Heme A + 2 Reduced acceptor (R07412, EC 1.17.99.9). Catalysed by heme a synthase: NF551_08370.
3-Phospho-D-glycerate <=> 3-Phospho-D-glyceroyl phosphate. ATP + 3-Phospho-D-glycerate <=> ADP + 3-Phospho-D-glyceroyl phosphate (R01512, EC 2.7.2.3). Catalysed by phosphoglycerate kinase: NF551_08320.
3-Phospho-D-glycerate <=> 3-Phosphonooxypyruvate. 3-Phospho-D-glycerate + NAD+ <=> 3-Phosphonooxypyruvate + NADH + H+ (R01513, EC 1.1.1.95). Catalysed by D-3-phosphoglycerate dehydrogenase / 2-oxoglutarate reductase: serA (NF551_10660).
L-Serine <=> Pyruvate. L-Serine <=> Pyruvate + Ammonia (R00220, EC 4.3.1.17, 4.3.1.19). Catalysed by L-serine dehydratase: NF551_15770; threonine dehydratase: ilvA (NF551_04625).
L-Serine <=> O-Phospho-L-serine. O-Phospho-L-serine + H2O <=> L-Serine + Orthophosphate (R00582, EC 3.1.3.3). Catalysed by phosphoserine phosphatase: serB (NF551_08455).
O-Phospho-L-serine <=> 3-Phosphonooxypyruvate. O-Phospho-L-serine + 2-Oxoglutarate <=> 3-Phosphonooxypyruvate + L-Glutamate (R04173, EC 2.6.1.52). Catalysed by phosphoserine aminotransferase: serC (NF551_02860).
L-Serine <=> L-Cysteine. L-Serine + Hydrogen sulfide <=> L-Cysteine + H2O (R00891, EC 4.2.1.22). Catalysed by cystathionine beta-synthase: NF551_13130.
L-Serine <=> L-Cystathionine. L-Serine + L-Homocysteine <=> L-Cystathionine + H2O (R01290, EC 4.2.1.22). Catalysed by cystathionine beta-synthase: NF551_13130.
L-Cystathionine <=> L-Homocysteine. L-Cystathionine + H2O <=> L-Homocysteine + Ammonia + Pyruvate (R01286, EC 4.4.1.13). Catalysed by cysteine-S-conjugate beta-lyase: NF551_12490.
2-(2'-Methylthio)ethylmalic acid <=> 3-(2'-Methylthio)ethylmalic acid (R08620, EC 4.2.1.170). Catalysed by 3-isopropylmalate/(R)-2-methylmalate dehydratase large subunit: leuC.
2-Oxo-5-methylthiopentanoic acid <=> Homomethionine. 2-Oxo-5-methylthiopentanoic acid + L-Amino acid <=> Homomethionine + 2-Oxo acid (R08622, EC 2.6.1.-). Catalysed by branched-chain amino acid aminotransferase: NF551_10605.
D-Glycerate <=> 2-Phospho-D-glycerate. D-Glycerate + ATP <=> 2-Phospho-D-glycerate + ADP (R08572, EC 2.7.1.165). Catalysed by glycerate 2-kinase: NF551_00335, NF551_07260.
2-Phospho-D-glycerate <=> Phosphoenolpyruvate. 2-Phospho-D-glycerate <=> Phosphoenolpyruvate + H2O (R00658, EC 4.2.1.11). Catalysed by enolase 1/2/3: eno (NF551_04545).
2-Phospho-D-glycerate <=> 3-Phospho-D-glycerate (R01518, EC 5.4.2.11). Catalysed by 2,3-bisphosphoglycerate-dependent phosphoglycerate mutase: NF551_02390.
Ammonia <=> L-Glutamine. L-Glutamine + H2O <=> L-Glutamate + Ammonia (R00256, EC 3.5.1.2, 6.3.5.5). Catalysed by glutaminase: glsA (NF551_04160), glsA (NF551_08125); carbamoyl-phosphate synthase large subunit: carB; carbamoyl-phosphate synthase small subunit: carA; phosphoribosylformylglycinamidine synthase subunit PurQ / glutaminase: purQ (NF551_01055).
L-Proline <=> (S)-1-Pyrroline-5-carboxylate. L-Proline + NAD+ <=> (S)-1-Pyrroline-5-carboxylate + NADH + H+ (R01248, EC 1.5.1.2). Catalysed by pyrroline-5-carboxylate reductase: proC (NF551_13810).
L-Proline <=> (S)-1-Pyrroline-5-carboxylate. L-Proline + NADP+ <=> (S)-1-Pyrroline-5-carboxylate + NADPH + H+ (R01251, EC 1.5.1.2). Catalysed by pyrroline-5-carboxylate reductase: proC.
L-Proline <=> (S)-1-Pyrroline-5-carboxylate. L-Proline + Quinone <=> (S)-1-Pyrroline-5-carboxylate + Hydroquinone (R01253, EC 1.5.5.2). Catalysed by RHH-type transcriptional regulator, proline utilization regulon repressor / proline dehydrogenase / delta 1-pyrroline-5-carboxylate dehydrogenase: NF551_14710.
ATP + Glycerol <=> ADP + sn-Glycerol 3-phosphate (R00847, EC 2.7.1.30). Catalysed by glycerol kinase: glpK (NF551_09060).
Links sn-Glycerol 3-phosphate and Glycerol. sn-Glycerol 3-phosphate + H2O <=> Glycerol + Orthophosphate (R00841, EC 3.1.3.21). Catalysed by glycerol-1-phosphatase: NF551_06365.
Links D-Glyceraldehyde and D-Glycerate. D-Glyceraldehyde + NAD+ + H2O <=> D-Glycerate + NADH + H+ (R01752, EC 1.2.1.3). Catalysed by aldehyde dehydrogenase (NAD+): NF551_00350.
Phosphatidate <=> CDP-diacylglycerol. CTP + Phosphatidate <=> Diphosphate + CDP-diacylglycerol (R01799, EC 2.7.7.41). Catalysed by phosphatidate cytidylyltransferase: NF551_01835, NF551_05720.
Phosphatidate <=> 1-Acyl-sn-glycerol 3-phosphate. Phosphatidate + CoA <=> 1-Acyl-sn-glycerol 3-phosphate + Acyl-CoA (R02241, EC 2.3.1.51). Catalysed by 1-acyl-sn-glycerol-3-phosphate acyltransferase: NF551_06680, NF551_08285.
ADP <=> ATP. ATP + NDP <=> ADP + Nucleoside triphosphate (R00331, EC 2.7.4.6). Catalysed by nucleoside-diphosphate kinase: ndk (NF551_09870).
L-Glutamate 5-semialdehyde <=> L-Glutamyl 5-phosphate. L-Glutamate 5-semialdehyde + Orthophosphate + NADP+ <=> L-Glutamyl 5-phosphate + NADPH + H+ (R03313, EC 1.2.1.41). Catalysed by glutamate-5-semialdehyde dehydrogenase: NF551_09830.
N-Acetyl-L-glutamate 5-semialdehyde <=> N-Acetyl-L-glutamate 5-phosphate. N-Acetyl-L-glutamate 5-semialdehyde + Orthophosphate + NADP+ <=> N-Acetyl-L-glutamate 5-phosphate + NADPH + H+ (R03443, EC 1.2.1.38). Catalysed by N-acetyl-gamma-glutamyl-phosphate reductase: argC (NF551_06250).
sn-Glycerol 3-phosphate <=> Glycerone phosphate. sn-Glycerol 3-phosphate + NAD+ <=> Glycerone phosphate + NADH + H+ (R00842, EC 1.1.1.94). Catalysed by glycerol-3-phosphate dehydrogenase (NAD(P)+): NF551_10500.
sn-Glycerol 3-phosphate <=> Glycerone phosphate. sn-Glycerol 3-phosphate + NADP+ <=> Glycerone phosphate + NADPH + H+ (R00844, EC 1.1.1.94). Catalysed by glycerol-3-phosphate dehydrogenase (NAD(P)+): NF551_10500.
sn-Glycerol 3-phosphate <=> Glycerone phosphate. sn-Glycerol 3-phosphate + FAD <=> Glycerone phosphate + FADH2 (R00848, EC 1.1.5.3). Catalysed by glycerol-3-phosphate dehydrogenase: NF551_12425.
D-Ribulose 5-phosphate <=> D-Xylulose 5-phosphate (R01529, EC 5.1.3.1). Catalysed by ribulose-phosphate 3-epimerase: rpe (NF551_07535).
2-Polyprenyl-6-methoxy-1,4-benzoquinone <=> 2-Polyprenyl-3-methyl-6-methoxy-1,4-benzoquinone. 2-Polyprenyl-6-methoxy-1,4-benzoquinone + S-Adenosyl-L-methionine <=> 2-Polyprenyl-3-methyl-6-methoxy-1,4-benzoquinone + S-Adenosyl-L-homocysteine (R08774). Catalysed by demethylmenaquinone methyltransferase / 2-methoxy-6-polyprenyl-1,4-benzoquinol methylase: NF551_13395.
D-Fructose 6-phosphate <=> D-Fructose 1,6-bisphosphate. ATP + D-Fructose 6-phosphate <=> ADP + D-Fructose 1,6-bisphosphate (R00756, EC 2.7.1.11). Catalysed by ATP-dependent phosphofructokinase / diphosphate-dependent phosphofructokinase: NF551_12970.
D-Fructose 1,6-bisphosphate <=> Glycerone phosphate + D-Glyceraldehyde 3-phosphate (R01068, EC 4.1.2.13). Catalysed by fructose-bisphosphate aldolase, class II: fbaA (NF551_00850), NF551_02930.
D-Glyceraldehyde 3-phosphate <=> Glycerone phosphate (R01015, EC 5.3.1.1). Catalysed by triosephosphate isomerase (TIM): tpiA (NF551_08325).
D-Glyceraldehyde 3-phosphate <=> 3-Phospho-D-glyceroyl phosphate. D-Glyceraldehyde 3-phosphate + Orthophosphate + NAD+ <=> 3-Phospho-D-glyceroyl phosphate + NADH + H+ (R01061, EC 1.2.1.12). Catalysed by glyceraldehyde 3-phosphate dehydrogenase (phosphorylating): gap (NF551_07785), gap (NF551_08315), NF551_10080.
D-Glyceraldehyde 3-phosphate + D-Fructose 6-phosphate <=> D-Erythrose 4-phosphate + D-Xylulose 5-phosphate. D-Fructose 6-phosphate + D-Glyceraldehyde 3-phosphate <=> D-Erythrose 4-phosphate + D-Xylulose 5-phosphate (R01067, EC 2.2.1.1). Catalysed by transketolase: tkt (NF551_08360).
D-Glyceraldehyde 3-phosphate + Sedoheptulose 7-phosphate <=> D-Xylulose 5-phosphate + D-Ribose 5-phosphate. Sedoheptulose 7-phosphate + D-Glyceraldehyde 3-phosphate <=> D-Ribose 5-phosphate + D-Xylulose 5-phosphate (R01641, EC 2.2.1.1). Catalysed by transketolase: tkt.
D-Ribose 5-phosphate <=> 5-Phospho-alpha-D-ribose 1-diphosphate. ATP + D-Ribose 5-phosphate <=> AMP + 5-Phospho-alpha-D-ribose 1-diphosphate (R01049, EC 2.7.6.1). Catalysed by ribose-phosphate pyrophosphokinase: NF551_04900, NF551_17865.
D-Ribose 5-phosphate <=> D-Ribulose 5-phosphate (R01056, EC 5.3.1.6). Catalysed by ribose 5-phosphate isomerase B: NF551_09950.
D-Glyceraldehyde 3-phosphate + Sedoheptulose 7-phosphate <=> D-Erythrose 4-phosphate + D-Fructose 6-phosphate. Sedoheptulose 7-phosphate + D-Glyceraldehyde 3-phosphate <=> D-Erythrose 4-phosphate + D-Fructose 6-phosphate (R08575, EC 2.2.1.2). Catalysed by transaldolase: tal (NF551_08355).
D-Fructose 6-phosphate <=> D-Fructose 1,6-bisphosphate. D-Fructose 1,6-bisphosphate + H2O <=> D-Fructose 6-phosphate + Orthophosphate (R00762, EC 3.1.3.11). Catalysed by fructose-1,6-bisphosphatase II: glpX (NF551_04715).
D-Fructose 6-phosphate <=> D-Fructose 1,6-bisphosphate. Diphosphate + D-Fructose 6-phosphate <=> Orthophosphate + D-Fructose 1,6-bisphosphate (R00764, EC 2.7.1.90). Catalysed by ATP-dependent phosphofructokinase / diphosphate-dependent phosphofructokinase: NF551_12970.
L-2-Aminoadipate <=> 2-Oxoadipate. L-2-Aminoadipate + 2-Oxoglutarate <=> 2-Oxoadipate + L-Glutamate (R01939, EC 2.6.1.39). Catalysed by 2-aminoadipate transaminase: NF551_15890.
2-Oxoadipate <=> Glutaryl-CoA. 2-Oxoadipate + CoA + NAD+ <=> Glutaryl-CoA + CO2 + NADH + H+ (R01933, EC 1.2.1.-). Catalysed by dihydrolipoyl dehydrogenase: lpdA.
Glutaryl-CoA <=> Crotonoyl-CoA. Glutaryl-CoA + Electron-transferring flavoprotein <=> Crotonoyl-CoA + Reduced electron-transferring flavoprotein + CO2 (R02488, EC 1.3.8.6). Catalysed by glutaryl-CoA dehydrogenase: NF551_01400, NF551_01745, NF551_05690, NF551_15640, NF551_16150.
Deacetylcephalosporin C <=> Cephalosporin C. Cephalosporin C + H2O <=> Deacetylcephalosporin C + Acetate (R03062, EC 3.1.1.41). Catalysed by cephalosporin-C deacetylase: NF551_03700.
Indole <=> L-Tryptophan. L-Serine + Indole <=> L-Tryptophan + H2O (R00674, EC 4.2.1.20). Catalysed by tryptophan synthase alpha chain: trpA; tryptophan synthase beta chain: trpB.
Agmatine <=> N-Carbamoylputrescine. Agmatine + H2O <=> N-Carbamoylputrescine + Ammonia (R01416, EC 3.5.3.12). Catalysed by agmatine deiminase: NF551_03570.
Propanoyl-CoA <=> (S)-Methylmalonyl-CoA. ATP + Propanoyl-CoA + HCO3- <=> ADP + Orthophosphate + (S)-Methylmalonyl-CoA (R01859, EC 6.4.1.3). Catalysed by acetyl-CoA/propionyl-CoA/long-chain acyl-CoA carboxylase, biotin carboxylase, biotin carboxyl carrier protein: NF551_05235; propionyl-CoA/long-chain acyl-CoA carboxylase carboxyl transferase subunit: NF551_05265; acyl-CoA carboxylase epsilon subunit: NF551_05260.
Prephenate <=> 3-(4-Hydroxyphenyl)pyruvate. Prephenate + NAD+ <=> 3-(4-Hydroxyphenyl)pyruvate + CO2 + NADH + H+ (R01728, EC 1.3.1.12). Catalysed by prephenate dehydrogenase: NF551_06495.
Isocitrate <=> Oxalosuccinate. Isocitrate + NADP+ <=> Oxalosuccinate + NADPH + H+ (R01899, EC 1.1.1.42). Catalysed by isocitrate dehydrogenase: NF551_04340.
Oxalosuccinate <=> 2-Oxoglutarate. Oxalosuccinate <=> 2-Oxoglutarate + CO2 (R00268, EC 1.1.1.42). Catalysed by isocitrate dehydrogenase: NF551_04340.
(S)-Malate <=> Oxaloacetate. (S)-Malate + Quinone <=> Oxaloacetate + Hydroquinone (R00361, EC 1.1.5.4). Catalysed by malate dehydrogenase (quinone): NF551_10845.
(S)-Malate <=> Fumarate. (S)-Malate <=> Fumarate + H2O (R01082, EC 4.2.1.2). Catalysed by fumarate hydratase, class II: NF551_04700.
D-Glucose 1-phosphate <=> alpha-D-Glucose 6-phosphate (R00959, EC 5.4.2.2). Catalysed by phosphoglucomutase: pgm (NF551_00355).
alpha-D-Glucose 6-phosphate <=> beta-D-Glucose 6-phosphate (R02739, EC 5.3.1.9). Catalysed by glucose-6-phosphate isomerase: NF551_08350.
beta-D-Glucose 6-phosphate <=> D-Glucono-1,5-lactone 6-phosphate. beta-D-Glucose 6-phosphate + NADP+ <=> D-Glucono-1,5-lactone 6-phosphate + NADPH + H+ (R02736, EC 1.1.1.363, 1.1.1.49). Catalysed by glucose-6-phosphate 1-dehydrogenase: zwf (NF551_08345), NF551_10315.
D-Glucono-1,5-lactone 6-phosphate <=> 6-Phospho-D-gluconate. D-Glucono-1,5-lactone 6-phosphate + H2O <=> 6-Phospho-D-gluconate (R02035, EC 3.1.1.31). Catalysed by 6-phosphogluconolactonase: pgl (NF551_08335).
6-Phospho-D-gluconate <=> D-Ribulose 5-phosphate. 6-Phospho-D-gluconate + NADP+ <=> D-Ribulose 5-phosphate + CO2 + NADPH + H+ (R01528, EC 1.1.1.44). Catalysed by 6-phosphogluconate dehydrogenase: gndA (NF551_10130).
6-Phospho-D-gluconate <=> D-Ribulose 5-phosphate. 6-Phospho-D-gluconate + NAD+ <=> D-Ribulose 5-phosphate + CO2 + NADH + H+ (R10221, EC 1.1.1.343). Catalysed by 6-phosphogluconate dehydrogenase: gndA.
beta-D-Glucose 6-phosphate <=> D-Glucono-1,5-lactone 6-phosphate. beta-D-Glucose 6-phosphate + NAD+ <=> D-Glucono-1,5-lactone 6-phosphate + NADH + H+ (R10907, EC 1.1.1.363). Catalysed by glucose-6-phosphate 1-dehydrogenase: zwf, NF551_10315.
alpha-D-Glucose 6-phosphate <=> beta-D-Fructose 6-phosphate (R02740, EC 5.3.1.9). Catalysed by glucose-6-phosphate isomerase: NF551_08350.
alpha-D-Glucose 6-phosphate <=> D-Fructose 6-phosphate (R13199, EC 5.3.1.9). Catalysed by glucose-6-phosphate isomerase: NF551_08350.
D-Glucose 1-phosphate <=> D-Glucose 6-phosphate (R08639, EC 5.4.2.2). Catalysed by phosphoglucomutase: pgm.
D-Glucose 6-phosphate <=> D-Glucose. ATP + D-Glucose <=> ADP + D-Glucose 6-phosphate (R00299, EC 2.7.1.2). Catalysed by glucokinase: NF551_02940, NF551_06665.
D-Gluconic acid <=> 6-Phospho-D-gluconate. ATP + D-Gluconic acid <=> ADP + 6-Phospho-D-gluconate (R01737, EC 2.7.1.12). Catalysed by gluconokinase: NF551_03240.
D-Glucose 6-phosphate <=> D-Fructose 6-phosphate (R00771, EC 5.3.1.9). Catalysed by glucose-6-phosphate isomerase: NF551_08350.
D-Glucose 6-phosphate <=> 1D-myo-Inositol 3-phosphate (R07324, EC 5.5.1.4). Catalysed by myo-inositol-1-phosphate synthase: NF551_15585, NF551_16400.
1D-myo-Inositol 3-phosphate <=> myo-Inositol. 1D-myo-Inositol 3-phosphate + H2O <=> myo-Inositol + Orthophosphate (R01187, EC 3.1.3.25). Catalysed by myo-inositol-1(or 4)-monophosphatase: NF551_05435.
Starch <=> D-Glucose 1-phosphate. Starch + Orthophosphate <=> Amylose + D-Glucose 1-phosphate (R02111, EC 2.4.1.1). Catalysed by glycogen phosphorylase: glgP (NF551_02445); 4-alpha-glucanotransferase: malQ (NF551_14680).
Starch <=> Maltose + Dextrin. Starch <=> Dextrin + Maltose (R02112, EC 3.2.1.1). Catalysed by maltose alpha-D-glucosyltransferase / alpha-amylase: treS (NF551_02455).
Maltodextrin <=> Maltose. Maltodextrin + H2O <=> Maltose (R11262, EC 3.2.1.1). Catalysed by maltose alpha-D-glucosyltransferase / alpha-amylase: treS.
L-Homoserine <=> O-Succinyl-L-homoserine. Succinyl-CoA + L-Homoserine <=> CoA + O-Succinyl-L-homoserine (R01777, EC 2.3.1.46). Catalysed by homoserine O-acetyltransferase/O-succinyltransferase: NF551_05560.
O-Succinyl-L-homoserine <=> Succinate + L-Cystathionine. O-Succinyl-L-homoserine + L-Cysteine <=> L-Cystathionine + Succinate (R03260, EC 2.5.1.48). Catalysed by cystathionine gamma-synthase: NF551_02375, NF551_13125.
Succinate <=> Succinyl-CoA. ATP + Succinate + CoA <=> ADP + Orthophosphate + Succinyl-CoA (R00405, EC 6.2.1.5). Catalysed by succinyl-CoA synthetase alpha subunit: sucD (NF551_03000); succinyl-CoA synthetase beta subunit: sucC (NF551_02995).
Succinate <=> Fumarate. Quinone + Succinate <=> Hydroquinone + Fumarate (R02164, EC 1.3.5.1). Catalysed by succinate dehydrogenase flavoprotein subunit: sdhA (NF551_04475); succinate dehydrogenase iron-sulfur subunit: NF551_04470; succinate dehydrogenase cytochrome b subunit: sdhC (NF551_04485); succinate dehydrogenase membrane anchor subunit: NF551_04480.
Succinate <=> Succinyl-CoA. Succinyl-CoA + Acetate <=> Acetyl-CoA + Succinate (R10343, EC 2.8.3.18). Catalysed by succinyl-CoA:acetate CoA-transferase: NF551_15125.
L-Threonine <=> Glycine. L-Threonine <=> Glycine + Acetaldehyde (R00751, EC 4.1.2.48). Catalysed by threonine aldolase: NF551_07340.
L-Threonine <=> 2-Oxobutanoate. L-Threonine <=> 2-Oxobutanoate + Ammonia (R00996, EC 4.3.1.19). Catalysed by threonine dehydratase: ilvA.
beta-Citronellol <=> (R)-(+)-Citronellal. beta-Citronellol + NAD+ <=> (R)-(+)-Citronellal + NADH + H+ (R10125, EC 1.1.1.-). Catalysed by citronellol/citronellal dehydrogenase: NF551_05270.
Penicillin <=> Penicilloic acid. Penicillin + H2O <=> Penicilloic acid (R06363, EC 3.5.2.6). Catalysed by beta-lactamase class A: NF551_01435, NF551_03450.
Fe-coproporphyrin III <=> Coproporphyrin III. Fe-coproporphyrin III + 2 H+ <=> Coproporphyrin III + Fe2+ (R11329, EC 4.99.1.9). Catalysed by protoporphyrin/coproporphyrin ferrochelatase: NF551_11990.
Aminofructose 6-phosphate <=> Iminoerythrose 4-phosphate. Aminofructose 6-phosphate + D-Ribose 5-phosphate <=> Iminoerythrose 4-phosphate + Sedoheptulose 7-phosphate (R06590, EC 2.2.1.1). Catalysed by transketolase: tkt.
AMP <=> ADP. ATP + AMP <=> 2 ADP (R00127, EC 2.7.4.3). Catalysed by adenylate kinase: NF551_12670.
IMP <=> 1-(5'-Phosphoribosyl)-5-formamido-4-imidazolecarboxamide. IMP + H2O <=> 1-(5'-Phosphoribosyl)-5-formamido-4-imidazolecarboxamide (R01127, EC 3.5.4.10). Catalysed by phosphoribosylaminoimidazolecarboxamide formyltransferase / IMP cyclohydrolase: purH (NF551_04335).
IMP <=> Xanthosine 5'-phosphate. IMP + NAD+ + H2O <=> Xanthosine 5'-phosphate + NADH + H+ (R01130, EC 1.1.1.205). Catalysed by IMP dehydrogenase: NF551_12430, guaB (NF551_12435).
Xanthosine 5'-phosphate <=> Xanthine. Xanthosine 5'-phosphate + Diphosphate <=> Xanthine + 5-Phospho-alpha-D-ribose 1-diphosphate (R02142, EC 2.4.2.8). Catalysed by hypoxanthine phosphoribosyltransferase: hpt (NF551_00450).
Xanthosine 5'-phosphate <=> Xanthosine. Xanthosine 5'-phosphate + H2O <=> Xanthosine + Orthophosphate (R02719, EC 3.1.3.5). Catalysed by 5'-nucleotidase: NF551_18910; 5'-nucleotidase: NF551_00840.
Xanthosine <=> Xanthine. Xanthosine + Orthophosphate <=> Xanthine + alpha-D-Ribose 1-phosphate (R02297, EC 2.4.2.1). Catalysed by purine-nucleoside phosphorylase: NF551_05220.
L-Asparagine <=> L-Aspartate. L-Asparagine + H2O <=> L-Aspartate + Ammonia (R00485, EC 3.5.1.1). Catalysed by L-asparaginase: NF551_03150.
(S)-Lactate <=> Pyruvate. (S)-Lactate + NAD+ <=> Pyruvate + NADH + H+ (R00703, EC 1.1.1.27). Catalysed by L-lactate dehydrogenase: NF551_04035.
Ethanol <=> Acetaldehyde. Ethanol + NAD+ <=> Acetaldehyde + NADH + H+ (R00754, EC 1.1.1.1). Catalysed by S-(hydroxymethyl)glutathione dehydrogenase / alcohol dehydrogenase: NF551_03745; alcohol dehydrogenase, propanol-preferring: NF551_02110, adhP (NF551_13310), NF551_14515.
5-Phosphoribosylamine <=> 5-Phospho-alpha-D-ribose 1-diphosphate. 5-Phosphoribosylamine + Diphosphate + L-Glutamate <=> L-Glutamine + 5-Phospho-alpha-D-ribose 1-diphosphate + H2O (R01072, EC 2.4.2.14). Catalysed by amidophosphoribosyltransferase: purF (NF551_14040).
L-Leucine <=> 4-Methyl-2-oxopentanoate. L-Leucine + 2-Oxoglutarate <=> 4-Methyl-2-oxopentanoate + L-Glutamate (R01090, EC 2.6.1.42). Catalysed by branched-chain amino acid aminotransferase: NF551_10605.
Butanoyl-CoA <=> Crotonoyl-CoA. Butanoyl-CoA + FAD <=> FADH2 + Crotonoyl-CoA (R01175, EC 1.3.3.6). Catalysed by acyl-CoA oxidase: NF551_08530.
alpha-D-Glucose <=> beta-D-Glucose (R01602, EC 5.1.3.3). Catalysed by aldose 1-epimerase: NF551_03655, NF551_04615.
beta-D-Glucose <=> beta-D-Glucose 6-phosphate. ATP + beta-D-Glucose <=> ADP + beta-D-Glucose 6-phosphate (R01600, EC 2.7.1.2). Catalysed by glucokinase: NF551_02940, NF551_06665.
beta-D-Glucose <=> beta-D-Glucose 6-phosphate. Polyphosphate + beta-D-Glucose <=> Polyphosphate + beta-D-Glucose 6-phosphate (R02187, EC 2.7.1.63). Catalysed by polyphosphate glucokinase: NF551_06840.
Apo-[acyl-carrier protein] <=> Acyl-carrier protein. CoA + Apo-[acyl-carrier protein] <=> Adenosine 3',5'-bisphosphate + Acyl-carrier protein (R01625, EC 2.7.8.7). Catalysed by holo-[acyl-carrier protein] synthase: NF551_12585.
alpha-D-Glucose <=> alpha-D-Glucose 6-phosphate. ATP + alpha-D-Glucose <=> ADP + alpha-D-Glucose 6-phosphate (R01786, EC 2.7.1.2). Catalysed by glucokinase: NF551_02940, NF551_06665.
alpha-D-Glucose <=> alpha-D-Glucose 6-phosphate. Polyphosphate + alpha-D-Glucose <=> Polyphosphate + alpha-D-Glucose 6-phosphate (R02189, EC 2.7.1.63). Catalysed by polyphosphate glucokinase: NF551_06840.
N-Acetylornithine <=> N-Acetyl-L-glutamate 5-semialdehyde. N-Acetylornithine + 2-Oxoglutarate <=> N-Acetyl-L-glutamate 5-semialdehyde + L-Glutamate (R02283, EC 2.6.1.11). Catalysed by acetylornithine/N-succinyldiaminopimelate aminotransferase: NF551_06265.
Prunasin <=> Mandelonitrile. Prunasin + H2O <=> Mandelonitrile + D-Glucose (R02558, EC 3.2.1.21). Catalysed by beta-glucosidase: NF551_03545, NF551_08095; beta-glucosidase: NF551_08180.
Prunasin <=> Amygdalin. Prunasin + D-Glucose <=> Amygdalin + H2O (R02985, EC 3.2.1.21). Catalysed by beta-glucosidase: NF551_03545, NF551_08095; beta-glucosidase: NF551_08180.
(S)-2-Methylbutanoyl-CoA <=> 2-Methylbut-2-enoyl-CoA. (S)-2-Methylbutanoyl-CoA + Acceptor <=> 2-Methylbut-2-enoyl-CoA + Reduced acceptor (R03172, EC 1.3.8.5). Catalysed by short-chain 2-methylacyl-CoA dehydrogenase: NF551_05800.
Links (S)-2-Methylbutanoyl-CoA and CoA. (S)-2-Methylbutanoyl-CoA + Enzyme N6-(dihydrolipoyl)lysine <=> CoA + [Dihydrolipoyllysine-residue (2-methylpropanoyl)transferase] S-(2-methylbutanoyl)dihydrolipoyllysine (R03174, EC 2.3.1.168). Catalysed by 2-oxoisovalerate dehydrogenase E2 component (dihydrolipoyl transacylase): NF551_05775, NF551_13455, NF551_15900.
5-Phosphoribosylamine <=> 5'-Phosphoribosylglycinamide. ATP + 5-Phosphoribosylamine + Glycine <=> ADP + Orthophosphate + 5'-Phosphoribosylglycinamide (R04144, EC 6.3.4.13). Catalysed by phosphoribosylamine---glycine ligase: purD (NF551_14020).
5'-Phosphoribosylglycinamide <=> 5'-Phosphoribosyl-N-formylglycinamide. 10-Formyltetrahydrofolate + 5'-Phosphoribosylglycinamide <=> Tetrahydrofolate + 5'-Phosphoribosyl-N-formylglycinamide (R04325, EC 2.1.2.2). Catalysed by phosphoribosylglycinamide formyltransferase 1: purN (NF551_04325).
5'-Phosphoribosyl-N-formylglycinamide <=> 2-(Formamido)-N1-(5'-phosphoribosyl)acetamidine. ATP + 5'-Phosphoribosyl-N-formylglycinamide + L-Glutamine + H2O <=> ADP + Orthophosphate + 2-(Formamido)-N1-(5'-phosphoribosyl)acetamidine + L-Glutamate (R04463, EC 6.3.5.3). Catalysed by phosphoribosylformylglycinamidine synthase subunit PurS: purS (NF551_01060); phosphoribosylformylglycinamidine synthase subunit PurQ / glutaminase: purQ; phosphoribosylformylglycinamidine synthase subunit PurL: purL (NF551_01050).
2-(Formamido)-N1-(5'-phosphoribosyl)acetamidine <=> Aminoimidazole ribotide. ATP + 2-(Formamido)-N1-(5'-phosphoribosyl)acetamidine <=> ADP + Orthophosphate + Aminoimidazole ribotide (R04208, EC 6.3.3.1). Catalysed by phosphoribosylformylglycinamidine cyclo-ligase: purM (NF551_14045).
Aminoimidazole ribotide <=> 5-Carboxyamino-1-(5-phospho-D-ribosyl)imidazole. ATP + Aminoimidazole ribotide + HCO3- <=> ADP + Orthophosphate + 5-Carboxyamino-1-(5-phospho-D-ribosyl)imidazole (R07404, EC 6.3.4.18). Catalysed by 5-(carboxyamino)imidazole ribonucleotide synthase: NF551_04745.
5-Carboxyamino-1-(5-phospho-D-ribosyl)imidazole <=> 1-(5-Phospho-D-ribosyl)-5-amino-4-imidazolecarboxylate (R07405, EC 5.4.99.18). Catalysed by 5-(carboxyamino)imidazole ribonucleotide mutase: purE (NF551_04740).
1-(5-Phospho-D-ribosyl)-5-amino-4-imidazolecarboxylate <=> 1-(5'-Phosphoribosyl)-5-amino-4-(N-succinocarboxamide)-imidazole. ATP + 1-(5-Phospho-D-ribosyl)-5-amino-4-imidazolecarboxylate + L-Aspartate <=> ADP + Orthophosphate + 1-(5'-Phosphoribosyl)-5-amino-4-(N-succinocarboxamide)-imidazole (R04591, EC 6.3.2.6). Catalysed by phosphoribosylaminoimidazole-succinocarboxamide synthase: NF551_14015.
1-(5'-Phosphoribosyl)-5-amino-4-(N-succinocarboxamide)-imidazole <=> 1-(5'-Phosphoribosyl)-5-amino-4-imidazolecarboxamide. 1-(5'-Phosphoribosyl)-5-amino-4-(N-succinocarboxamide)-imidazole <=> Fumarate + 1-(5'-Phosphoribosyl)-5-amino-4-imidazolecarboxamide (R04559, EC 4.3.2.2). Catalysed by adenylosuccinate lyase: purB (NF551_15935).
1-(5'-Phosphoribosyl)-5-amino-4-imidazolecarboxamide <=> 1-(5'-Phosphoribosyl)-5-formamido-4-imidazolecarboxamide. 10-Formyltetrahydrofolate + 1-(5'-Phosphoribosyl)-5-amino-4-imidazolecarboxamide <=> Tetrahydrofolate + 1-(5'-Phosphoribosyl)-5-formamido-4-imidazolecarboxamide (R04560, EC 2.1.2.3). Catalysed by phosphoribosylaminoimidazolecarboxamide formyltransferase / IMP cyclohydrolase: purH.
2-Octaprenyl-6-methoxy-1,4-benzoquinone <=> 2-Octaprenyl-3-methyl-6-methoxy-1,4-benzoquinone. 2-Octaprenyl-6-methoxy-1,4-benzoquinone + S-Adenosyl-L-methionine <=> 2-Octaprenyl-3-methyl-6-methoxy-1,4-benzoquinone + S-Adenosyl-L-homocysteine (R04990). Catalysed by demethylmenaquinone methyltransferase / 2-methoxy-6-polyprenyl-1,4-benzoquinol methylase: NF551_13395.
dTDP-6-deoxy-beta-L-talose <=> dTDP-L-rhamnose (R10279, EC 5.1.3.25). Catalysed by dTDP-L-rhamnose 4-epimerase: NF551_11630.
Very-long-chain acyl-CoA <=> Very-long-chain alpha-carboxyacyl-CoA. ATP + Very-long-chain acyl-CoA + HCO3- <=> ADP + Orthophosphate + Very-long-chain alpha-carboxyacyl-CoA (R13256, EC 6.4.1.-). Catalysed by acetyl-CoA/propionyl-CoA/long-chain acyl-CoA carboxylase, biotin carboxylase, biotin carboxyl carrier protein: NF551_05235; propionyl-CoA/long-chain acyl-CoA carboxylase carboxyl transferase subunit: NF551_05265; acyl-CoA carboxylase epsilon subunit: NF551_05260.
UDP-glucose <=> D-Glucose 1-phosphate. UTP + D-Glucose 1-phosphate <=> Diphosphate + UDP-glucose (R00289, EC 2.7.7.9). Catalysed by UTP--glucose-1-phosphate uridylyltransferase: galU (NF551_12375).
D-Fructose <=> D-Fructose 6-phosphate. ATP + D-Fructose <=> ADP + D-Fructose 6-phosphate (R00760, EC 2.7.1.4). Catalysed by fructokinase: NF551_00300.
Sucrose <=> D-Fructose. Sucrose + H2O <=> D-Fructose + D-Glucose (R00801, EC 3.2.1.20). Catalysed by alpha-glucosidase: NF551_02510, NF551_02700.
UDP-glucose <=> alpha,alpha'-Trehalose 6-phosphate. UDP-glucose + alpha-D-Glucose 6-phosphate <=> UDP + alpha,alpha'-Trehalose 6-phosphate (R02737, EC 2.4.1.15). Catalysed by trehalose 6-phosphate synthase: NF551_02535.
alpha,alpha'-Trehalose 6-phosphate <=> alpha,alpha-Trehalose. alpha,alpha'-Trehalose 6-phosphate + H2O <=> alpha,alpha-Trehalose + Orthophosphate (R02778, EC 3.1.3.12). Catalysed by trehalose 6-phosphate phosphatase: otsB (NF551_02530).
(S)-3-Methyl-2-oxopentanoic acid + Enzyme N6-(lipoyl)lysine <=> [Dihydrolipoyllysine-residue (2-methylpropanoyl)transferase] S-(2-methylbutanoyl)dihydrolipoyllysine + CO2 (R04225, EC 1.2.4.4). Catalysed by 2-oxoisovalerate dehydrogenase E1 component subunit alpha: pdhA (NF551_05765), NF551_10900, pdhA (NF551_13465), pdhA (NF551_15910); 2-oxoisovalerate dehydrogenase E1 component subunit beta: NF551_05770, NF551_10905, NF551_13460, NF551_15905.
Enzyme N6-(dihydrolipoyl)lysine + NAD+ <=> Enzyme N6-(lipoyl)lysine + NADH + H+ (R07618, EC 1.8.1.4). Catalysed by dihydrolipoyl dehydrogenase: lpdA.

## Other genes on the map
NF551_04040: hydrolase [K12251; EC 3.5.1.53]

This pathway is Biosynthesis of secondary metabolites - Arthrobacter caoxuetaonis.
KEGG pathway acao01110

## Modules complete in this genome
Valine/isoleucine biosynthesis, pyruvate => valine / 2-oxobutanoate => isoleucine (M00019)
Cysteine biosynthesis, serine => cysteine (M00021)
Shikimate pathway, phosphoenolpyruvate + erythrose-4P => chorismate (M00022)
C10-C20 isoprenoid biosynthesis, bacteria (M00364)
C10-C20 isoprenoid biosynthesis, archaea (M00365)
Histidine biosynthesis, PRPP => histidine (M00026)
Threonine biosynthesis, aspartate => homoserine => threonine (M00018)
C5 isoprenoid biosynthesis, non-mevalonate pathway (M00096)
Leucine biosynthesis, 2-oxoisovalerate => 2-oxoisocaproate (M00432)
dTDP-L-Rha biosynthesis, Glc-1P => dTDP-L-Rha (M00793)
